One subsystem of YL2 (AGStecher/OMM12-Resource), a genome-scale metabolic model of Bifidobacterium animalis: 33 reactions and 4 genes.

1. Butanoate:CoA ligase (AMP-forming), EC 6.2.1.2, 6.2.1.3
   ATP + CoA + Butyrate => H+ + AMP + PPi + Butyryl-CoA  (cytosol)
   Genes: QQQ90106_1 or QQQ90218_1 or QQQ90768_1 or QQQ90980_1
   KEGG R01176; MetaNetX MNXR106852

2. Palmitate:CoA ligase (AMP-forming), EC 6.2.1.2, 6.2.1.3
   ATP + CoA + Palmitate => H+ + AMP + PPi + Palmitoyl-CoA  (cytosol)
   Genes: QQQ90106_1 or QQQ90218_1 or QQQ90768_1 or QQQ90980_1
   KEGG R01280; MetaNetX MNXR99153

3. FACOAL140(ISO), EC 6.2.1.2, 6.2.1.3
   ATP + CoA + fa1 => AMP + PPi + fa1coa  (cytosol)
   Genes: QQQ90106_1 or QQQ90218_1 or QQQ90768_1 or QQQ90980_1

4. FACOAL150(anteiso), EC 6.2.1.2, 6.2.1.3
   ATP + CoA + fa4 => AMP + PPi + fa4coa  (cytosol)
   Genes: QQQ90106_1 or QQQ90218_1 or QQQ90768_1 or QQQ90980_1

5. FACOAL150(ISO), EC 6.2.1.2, 6.2.1.3
   ATP + CoA + fa3 => AMP + PPi + fa3coa  (cytosol)
   Genes: QQQ90106_1 or QQQ90218_1 or QQQ90768_1 or QQQ90980_1

6. FACOAL160(ISO), EC 6.2.1.2, 6.2.1.3
   ATP + CoA + fa6 => AMP + PPi + fa6coa  (cytosol)
   Genes: QQQ90106_1 or QQQ90218_1 or QQQ90768_1 or QQQ90980_1

7. FACOAL170(anteiso), EC 6.2.1.2, 6.2.1.3
   ATP + CoA + fa12 => AMP + PPi + fa12coa  (cytosol)
   Genes: QQQ90106_1 or QQQ90218_1 or QQQ90768_1 or QQQ90980_1

8. FACOAL170(ISO), EC 6.2.1.2, 6.2.1.3
   ATP + CoA + fa11 => AMP + PPi + fa11coa  (cytosol)
   Genes: QQQ90106_1 or QQQ90218_1 or QQQ90768_1 or QQQ90980_1

9. acyl-coenzyme A ligase, EC 6.2.1.2, 6.2.1.3
   ATP + CoA + Myristic acid => H+ + AMP + PPi + Myristoyl-CoA  (cytosol)
   Genes: QQQ90106_1 or QQQ90218_1 or QQQ90768_1 or QQQ90980_1

10. fatty-acid-CoA ligase (decanoate transport via vectoral Co-A coupling), EC 6.2.1.2, 6.2.1.3
   ATP [cytosol] + CoA [cytosol] + H+ [extracellular space] + Decanoate [extracellular space] => 2 H+ [cytosol] + AMP [cytosol] + PPi [cytosol] + Decanoyl-CoA [cytosol]
   Genes: QQQ90106_1 or QQQ90218_1 or QQQ90768_1 or QQQ90980_1

11. fatty-acid-CoA ligase (dodecanoate transport via vectoral Co-A coupling), EC 6.2.1.2, 6.2.1.3
   ATP [cytosol] + CoA [cytosol] + H+ [extracellular space] + ddca [extracellular space] => 2 H+ [cytosol] + AMP [cytosol] + PPi [cytosol] + Lauroyl-CoA [cytosol]
   Genes: QQQ90106_1 or QQQ90218_1 or QQQ90768_1 or QQQ90980_1

12. fatty-acid-CoA ligase (tetradecanoate transport via vectoral Co-A coupling), EC 6.2.1.2, 6.2.1.3
   ATP [cytosol] + CoA [cytosol] + H+ [extracellular space] + Myristic acid [extracellular space] => 2 H+ [cytosol] + AMP [cytosol] + PPi [cytosol] + Myristoyl-CoA [cytosol]
   Genes: QQQ90106_1 or QQQ90218_1 or QQQ90768_1 or QQQ90980_1

13. fatty-acid-CoA ligase (tetradecenoate transport via vectoral Co-A coupling), EC 6.2.1.2, 6.2.1.3
   ATP [cytosol] + CoA [cytosol] + H+ [extracellular space] + tetradecenoate [extracellular space] => H+ [cytosol] + AMP [cytosol] + PPi [cytosol] + Tetradecenoyl-CoA [cytosol]
   Genes: QQQ90106_1 or QQQ90218_1 or QQQ90768_1 or QQQ90980_1

14. fatty-acid-CoA ligase (hexadecanoate transport via vectoral Co-A coupling), EC 6.2.1.2, 6.2.1.3
   ATP [cytosol] + CoA [cytosol] + H+ [extracellular space] + Palmitate [extracellular space] => 2 H+ [cytosol] + AMP [cytosol] + PPi [cytosol] + Palmitoyl-CoA [cytosol]
   Genes: QQQ90106_1 or QQQ90218_1 or QQQ90768_1 or QQQ90980_1

15. fatty-acid-CoA ligase (hexadecenoate transport via vectoral Co-A coupling), EC 6.2.1.2, 6.2.1.3
   ATP [cytosol] + CoA [cytosol] + H+ [extracellular space] + hexadecenoate [extracellular space] => H+ [cytosol] + AMP [cytosol] + PPi [cytosol] + Hexadecenoyl-CoA [cytosol]
   Genes: QQQ90106_1 or QQQ90218_1 or QQQ90768_1 or QQQ90980_1

16. fatty-acid-CoA ligase (octadecanoate transport via vectoral Co-A coupling), EC 6.2.1.2, 6.2.1.3
   ATP [cytosol] + CoA [cytosol] + H+ [extracellular space] + ocdca [extracellular space] => 2 H+ [cytosol] + AMP [cytosol] + PPi [cytosol] + strcoa [cytosol]
   Genes: QQQ90106_1 or QQQ90218_1 or QQQ90768_1 or QQQ90980_1

17. fatty-acid-CoA ligase (octadecenoate transport via vectoral Co-A coupling), EC 6.2.1.2, 6.2.1.3
   ATP [cytosol] + CoA [cytosol] + H+ [extracellular space] + octadecenoate [extracellular space] => H+ [cytosol] + AMP [cytosol] + PPi [cytosol] + Octadecenoyl-CoA [cytosol]
   Genes: QQQ90106_1 or QQQ90218_1 or QQQ90768_1 or QQQ90980_1

18. fatty-acid-CoA ligase (hexanoate transport via vectoral Co-A coupling), EC 6.2.1.2, 6.2.1.3
   ATP [cytosol] + CoA [cytosol] + H+ [extracellular space] + Hexanoate [extracellular space] => 2 H+ [cytosol] + AMP [cytosol] + PPi [cytosol] + Hexanoyl-CoA [cytosol]
   Genes: QQQ90106_1 or QQQ90218_1 or QQQ90768_1 or QQQ90980_1

19. fatty-acid-CoA ligase (octanoate transport via vectoral Co-A coupling), EC 6.2.1.2, 6.2.1.3
   ATP [cytosol] + CoA [cytosol] + H+ [extracellular space] + octanoate [extracellular space] => 2 H+ [cytosol] + AMP [cytosol] + PPi [cytosol] + Octanoyl-CoA [cytosol]
   Genes: QQQ90106_1 or QQQ90218_1 or QQQ90768_1 or QQQ90980_1

20. octanoyl-CoA ligase, EC 6.2.1.2, 6.2.1.3
   ATP + CoA + octanoate => H+ + AMP + PPi + Octanoyl-CoA  (cytosol)
   Genes: QQQ90106_1 or QQQ90218_1 or QQQ90768_1 or QQQ90980_1
   MetaNetX MNXR99205

21. fatty-acid--CoA ligase (octadecynoate), EC 6.2.1.2, 6.2.1.3
   ATP + CoA + octadecynoate => AMP + PPi + Octadecynoyl-CoA  (cytosol)
   Genes: QQQ90106_1 or QQQ90218_1 or QQQ90768_1 or QQQ90980_1

22. acyl-coenzyme A ligase, EC 6.2.1.2, 6.2.1.3
   ATP + CoA + ocdca => H+ + AMP + PPi + strcoa  (cytosol)
   Genes: QQQ90106_1 or QQQ90218_1 or QQQ90768_1 or QQQ90980_1
   MetaNetX MNXR99164

23. acyl-coenzyme A ligase, EC 6.2.1.2, 6.2.1.3
   ATP + CoA + ddca => H+ + AMP + PPi + Lauroyl-CoA  (cytosol)
   Genes: QQQ90106_1 or QQQ90218_1 or QQQ90768_1 or QQQ90980_1
   MetaNetX MNXR120051

24. fatty-acid--CoA ligase (decanoate), peroxisomal, EC 6.2.1.2, 6.2.1.3
   ATP + CoA + Decanoate => H+ + AMP + PPi + Decanoyl-CoA  (cytosol)
   Genes: QQQ90106_1 or QQQ90218_1 or QQQ90768_1 or QQQ90980_1
   MetaNetX MNXR118203

25. fatty-acid--CoA ligase (Iso-C16:1), EC 6.2.1.2, 6.2.1.3
   ATP + CoA + Fatty acid (Iso-C16:1) <=> H+ + AMP + PPi + Iso-C16:1 CoA  (cytosol)
   Genes: QQQ90106_1 or QQQ90218_1 or QQQ90768_1 or QQQ90980_1

26. fatty-acid--CoA ligase (anteiso-C17:1), EC 6.2.1.2, 6.2.1.3
   ATP + CoA + Fatty acid (Anteiso-C17:1) <=> H+ + AMP + PPi + Anteiso-C17:1 CoA  (cytosol)
   Genes: QQQ90106_1 or QQQ90218_1 or QQQ90768_1 or QQQ90980_1

27. fatty-acid--CoA ligase (Iso-C17:1), EC 6.2.1.2, 6.2.1.3
   ATP + CoA + Fatty acid (Iso-C17:1) <=> H+ + AMP + PPi + Iso-C17:1 CoA  (cytosol)
   Genes: QQQ90106_1 or QQQ90218_1 or QQQ90768_1 or QQQ90980_1

28. fatty-acid--CoA ligase (Iso-C14:0), EC 6.2.1.2, 6.2.1.3
   ATP + CoA + fa1 => AMP + PPi + Iso-C14:0 CoA  (cytosol)
   Genes: QQQ90106_1 or QQQ90218_1 or QQQ90768_1 or QQQ90980_1

29. fatty-acid--CoA ligase (anteiso-C15:0), EC 6.2.1.2, 6.2.1.3
   ATP + CoA + fa4 => AMP + PPi + Anteiso-C15:0 CoA  (cytosol)
   Genes: QQQ90106_1 or QQQ90218_1 or QQQ90768_1 or QQQ90980_1

30. fatty-acid--CoA ligase (Iso-C15:0), EC 6.2.1.2, 6.2.1.3
   ATP + CoA + fa3 => AMP + PPi + Iso-C15:0 CoA  (cytosol)
   Genes: QQQ90106_1 or QQQ90218_1 or QQQ90768_1 or QQQ90980_1

31. fatty-acid--CoA ligase (Iso-C16:0), EC 6.2.1.2, 6.2.1.3
   ATP + CoA + fa6 => AMP + PPi + Iso-C16:0 CoA  (cytosol)
   Genes: QQQ90106_1 or QQQ90218_1 or QQQ90768_1 or QQQ90980_1

32. fatty-acid--CoA ligase (Iso-C17:0), EC 6.2.1.2, 6.2.1.3
   ATP + CoA + fa11 => AMP + PPi + Iso-C17:0 CoA  (cytosol)
   Genes: QQQ90106_1 or QQQ90218_1 or QQQ90768_1 or QQQ90980_1

33. acyl coa transferase (c18:1(c9)), EC 6.2.1.2, 6.2.1.3
   ATP + CoA + Oleate => H+ + AMP + PPi + cis-octadec-9-enoyl-coa  (cytosol)
   Genes: QQQ90106_1 or QQQ90218_1 or QQQ90768_1 or QQQ90980_1
   MetaNetX MNXR122919

Genes: QQQ90106_1, QQQ90218_1, QQQ90768_1, QQQ90980_1

Subsystem: oleate beta-oxidation